One subsystem of Path2Models BMID000000141353, a genome-scale metabolic model of Saccharomyces cerevisiae (strain ATCC 204508 / S288c): 12 reactions and 20 genes.
The model assigns no subsystems; reactions are grouped by the KEGG pathway of their KEGG reaction, so a group may be only a fragment of its pathway. Arrows are two-way because the pipeline did not curate directions.

reaction | equation | compartment | EC | gene rule | PMID
ATP:FMN adenylyltransferase | H(+) + ATP + flavin mononucleotide <-> diphosphate(3-) + FAD | intracellular | 2.7.7.2 | FAD1 [YDL045C] or MetaCyc_YDL045C_MONOMER | -
GTP 7,8-8,9-dihydrolase (diphosphate-forming) | 3 H2O + GTP <-> 2 H(+) + diphosphate(3-) + formate + 2,5-diamino-4-hydroxy-6-(5-phosphonatoribosylamino)pyrimidine(3-) | intracellular | 3.5.4.25 | RIB1 [YBL033C] or MetaCyc_YBL033C_MONOMER | -
2,5-diamino-6-(5-phospho-D-ribitylamino)pyrimidin-4(3H)-one:NAD+ 1'-oxidoreductase | H(+) + NADH(2-) + 2,5-diamino-4-hydroxy-6-(5-phosphonatoribosylamino)pyrimidine(3-) <-> 2,5-diamino-6-(1-D-ribitylamino)pyrimidin-4(3H)-one 5'-phosphate + NAD(+) | intracellular | 1.1.1.302 | RIB7 [YBR153W] | -
2,5-diamino-6-(5-phospho-D-ribitylamino)pyrimidin-4(3H)-one:NADP+ 1'-oxidoreductase | H(+) + NADPH + 2,5-diamino-4-hydroxy-6-(5-phosphonatoribosylamino)pyrimidine(3-) <-> 2,5-diamino-6-(1-D-ribitylamino)pyrimidin-4(3H)-one 5'-phosphate + NADP(+) | intracellular | 1.1.1.302 | RIB7 [YBR153W] | -
2,5-diamino-6-ribitylamino-4(3H)-pyrimidinone 5'-phosphate deaminase | H(+) + 2,5-diamino-6-(1-D-ribitylamino)pyrimidin-4(3H)-one 5'-phosphate + H2O <-> 5-amino-6-(5-phospho-D-ribitylamino)uracil + NH4(+) | intracellular | - | RIB2 [YOL066C] | -
R07280 | 5-amino-6-(D-ribitylamino)uracil + phosphate <-> 5-amino-6-(5-phospho-D-ribitylamino)uracil + H2O | intracellular | 3.1.3.- | - | -
D-ribulose 5-phosphate formate-lyase (L-3,4-dihydroxybutan-2-one 4-phosphate-forming) | H(+) + 1-deoxy-L-glycero-tetrulose 4-phosphate + formate <-> D-ribulose 5-phosphate(2-) | intracellular | 4.1.99.12 | RIB3 [YDR487C] or MetaCyc_MONOMER3O_89 | -
riboflavin-5-phosphate phosphohydrolase (acid optimum) | H2O + flavin mononucleotide <-> riboflavin + phosphate | intracellular | 3.1.3.-, 3.1.3.2 | PHO11 [YAR071W] or PHO3 [YBR092C] or PHO5 [YBR093C] or DIA3 [YDL024C] or PHO12 [YHR215W] or LTP1 [YPR073C] | -
ATP:riboflavin 5'-phosphotransferase | H(+) + flavin mononucleotide + ADP <-> riboflavin + ATP | intracellular | 2.7.1.26 | FMN1 [YDR236C] or MetaCyc_YDR236C_MONOMER | -
6,7-Dimethyl-8-(1-D-ribityl)lumazine:6,7-dimethyl-8-(1-D-ribityl)lumazine 2,3-butanediyltransferase | H(+) + riboflavin + 5-amino-6-(D-ribitylamino)uracil <-> H(+) + 2 6,7-dimethyl-8-(1-D-ribityl)lumazine | intracellular | 2.5.1.9 | RIB5 [YBR256C] or MetaCyc_MONOMER3O_75 | -
5-amino-6-(D-ribitylamino)uracil butanedionetransferase | H(+) + 6,7-dimethyl-8-(1-D-ribityl)lumazine + 2 H2O + phosphate <-> H(+) + 1-deoxy-L-glycero-tetrulose 4-phosphate + 5-amino-6-(D-ribitylamino)uracil | intracellular | 2.5.1.78, 2.5.1.9 | RIB4 [YOL143C] or MetaCyc_YOL143C_MONOMER | -
CTP:riboflavin 5'-phosphotransferase | H(+) + CDP + flavin mononucleotide <-> riboflavin + CTP(3-) | intracellular | 2.7.1.161 | FMN1 [YDR236C] | -

Genes: RIB3, MetaCyc_MONOMER3O_89, FAD1, MetaCyc_YDL045C_MONOMER, PHO11, PHO3, PHO5, DIA3, PHO12, LTP1, FMN1, MetaCyc_YDR236C_MONOMER, RIB1, MetaCyc_YBL033C_MONOMER, RIB4, MetaCyc_YOL143C_MONOMER, RIB5, MetaCyc_MONOMER3O_75, RIB7, RIB2

Subsystem: Riboflavin metabolism